AGORA2 Enterococcus faecium UC7251: O-glycan degradation
Organism: Enterococcus faecium UC7251
5 reactions and 7 genes.

1. GD1b synthase
   CMP-N-acetyl-beta-neuraminate(2-) + ganglioside GM1 ⇌ CMP + GD1b + H+  (cytosol)
   Genes: L234_RS02065

2. GD2 synthase
   N-Acetyl-D-galactosaminyl-1,4-beta-N-acetylneuraminyl-2,3-alpha-D- galactosyl-1,4-beta-D-glucosylceramide + CMP-N-acetyl-beta-neuraminate(2-) ⇌ CMP + GD2 + H+  (cytosol)
   Genes: L234_RS02065

3. GQ1 synthase
   CMP-N-acetyl-beta-neuraminate(2-) + GT1a ⇌ CMP + GQ1 + H+  (cytosol)
   Genes: L234_RS02065

4. GT1b synthase
   CMP-N-acetyl-beta-neuraminate(2-) + N-acetylneuraminosyl-D-galactosyl-N-acetyl-D-galactosaminyl-(N-acetylneuraminosyl)-D-galactosyl-D-glucosylceramide dianion ⇌ CMP + GT1b + H+  (cytosol)
   Genes: L234_RS02065

5. Sialidase, Cytosol (Neu2)
   GT1b + H2O → N-acetylneuraminate + GD1b  (cytosol)
   Genes: L234_RS05610 or L234_RS04210 or L234_RS10090 or L234_RS02535 or WP_002319493.1 or L234_RS06160